# Biosynthesis of cofactors - Gryllotalpicola protaetiae
KEGG pathway gry01240
Organism: Gryllotalpicola protaetiae (Prokaryotes > Bacteria > Actinomycetota > Gryllotalpicola)
Projected from a reference pathway through KEGG orthologs, so not all of it need apply to this organism.
Only part of this genome's gene assignments is listed here.
Class: Pathway map

Riboflavin biosynthesis, plants and bacteria, GTP => riboflavin/FMN/FAD (module M00125, complete in this genome):
1) GTP => 2,5-Diamino-6-(5-phospho-D-ribosylamino)pyrimidin-4(3H)-one. GTP + 4 H2O <=> Formate + 2,5-Diamino-6-(5-phospho-D-ribosylamino)pyrimidin-4(3H)-one + 2 Orthophosphate (R00425, EC 3.5.4.25). Catalysed by 3,4-dihydroxy 2-butanone 4-phosphate synthase / GTP cyclohydrolase II: ribA (D7I44_12275).
2) 2,5-Diamino-6-(5-phospho-D-ribosylamino)pyrimidin-4(3H)-one => 5-Amino-6-(5'-phosphoribosylamino)uracil. 2,5-Diamino-6-(5-phospho-D-ribosylamino)pyrimidin-4(3H)-one + H2O <=> 5-Amino-6-(5'-phosphoribosylamino)uracil + Ammonia (R03459, EC 3.5.4.26). Catalysed by diaminohydroxyphosphoribosylaminopyrimidine deaminase / 5-amino-6-(5-phosphoribosylamino)uracil reductase: ribD (D7I44_12285).
3) 5-Amino-6-(5'-phosphoribosylamino)uracil => 5-Amino-6-(5'-phospho-D-ribitylamino)uracil. 5-Amino-6-(5'-phospho-D-ribitylamino)uracil + NADP+ <=> 5-Amino-6-(5'-phosphoribosylamino)uracil + NADPH + H+ (R03458, EC 1.1.1.193). Catalysed by diaminohydroxyphosphoribosylaminopyrimidine deaminase / 5-amino-6-(5-phosphoribosylamino)uracil reductase: ribD.
4) 5-Amino-6-(5'-phospho-D-ribitylamino)uracil => 5-Amino-6-(1-D-ribitylamino)uracil. 5-Amino-6-(5'-phospho-D-ribitylamino)uracil + H2O <=> 5-Amino-6-(1-D-ribitylamino)uracil + Orthophosphate (R07280, EC 3.1.3.104). Catalysed by 5-amino-6-(5-phospho-D-ribitylamino)uracil phosphatase: D7I44_09485.
5) New starting compound: D-Ribulose 5-phosphate => L-3,4-Dihydroxybutan-2-one 4-phosphate. D-Ribulose 5-phosphate <=> L-3,4-Dihydroxybutan-2-one 4-phosphate + Formate (R07281, EC 4.1.99.12). Catalysed by 3,4-dihydroxy 2-butanone 4-phosphate synthase / GTP cyclohydrolase II: ribA.
6) 5-Amino-6-(1-D-ribitylamino)uracil + L-3,4-Dihydroxybutan-2-one 4-phosphate => 6,7-Dimethyl-8-(D-ribityl)lumazine. Reaction R04457.
7) 6,7-Dimethyl-8-(D-ribityl)lumazine => Riboflavin. Reaction R00066.
8) Riboflavin => FMN. Reaction R00549.
9) FMN => FAD. Reaction R00161.

Lipoic acid biosynthesis, plants and bacteria, octanoyl-ACP => dihydrolipoyl-E2/H (module M00881, complete in this genome):
1) Octanoyl-[acp] => [Lipoyl-carrier protein E2]-N6-octanoyl-L-lysine. Octanoyl-[acp] + Lipoyl-carrier protein E2 <=> [Lipoyl-carrier protein E2]-N6-octanoyl-L-lysine + Acyl-carrier protein (R12427, EC 2.3.1.181). Catalysed by lipoyl(octanoyl) transferase: lipB (D7I44_16860).
2) [Lipoyl-carrier protein E2]-N6-octanoyl-L-lysine => Enzyme N6-(dihydrolipoyl)lysine. [Lipoyl-carrier protein E2]-N6-octanoyl-L-lysine + [Fe-S] cluster scaffold protein carrying a [4Fe-4S]2+ cluster + 2 S-Adenosyl-L-methionine + 2 Reduced [2Fe-2S] ferredoxin + 8 H+ <=> Enzyme N6-(dihydrolipoyl)lysine + [Fe-S] cluster scaffold protein + 2 Hydrogen sulfide + 4 Fe2+ + 2 L-Methionine + 2 5'-Deoxyadenosine + 2 Oxidized [2Fe-2S] ferredoxin (R12423, EC 2.8.1.8). Catalysed by lipoyl synthase: lipA (D7I44_16865).
3) From the substrate of step 1: Octanoyl-[acp] => [Glycine cleavage system H]-N6-octanoyl-L-lysine. Octanoyl-[acp] + Glycine cleavage system H <=> [Glycine cleavage system H]-N6-octanoyl-L-lysine + Acyl-carrier protein (R12428, EC 2.3.1.181). Catalysed by lipoyl(octanoyl) transferase: lipB.
4) [Glycine cleavage system H]-N6-octanoyl-L-lysine => Dihydrolipoylprotein. [Glycine cleavage system H]-N6-octanoyl-L-lysine + [Fe-S] cluster scaffold protein carrying a [4Fe-4S]2+ cluster + 2 S-Adenosyl-L-methionine + 2 Reduced [2Fe-2S] ferredoxin + 8 H+ <=> Dihydrolipoylprotein + [Fe-S] cluster scaffold protein + 2 Hydrogen sulfide + 4 Fe2+ + 2 L-Methionine + 2 5'-Deoxyadenosine + 2 Oxidized [2Fe-2S] ferredoxin (R12424, EC 2.8.1.8). Catalysed by lipoyl synthase: lipA.

Coenzyme A biosynthesis, pantothenate => CoA (module M00120, complete in this genome):
1) Pantothenate => D-4'-Phosphopantothenate. Reaction R03018.
2) D-4'-Phosphopantothenate => (R)-4'-Phosphopantothenoyl-L-cysteine. CTP + D-4'-Phosphopantothenate + L-Cysteine <=> CMP + Diphosphate + (R)-4'-Phosphopantothenoyl-L-cysteine (R04231, EC 6.3.2.5). Catalysed by phosphopantothenoylcysteine decarboxylase / phosphopantothenate---cysteine ligase: D7I44_16295.
3) (R)-4'-Phosphopantothenoyl-L-cysteine => Pantetheine 4'-phosphate. (R)-4'-Phosphopantothenoyl-L-cysteine <=> Pantetheine 4'-phosphate + CO2 (R03269, EC 4.1.1.36). Catalysed by phosphopantothenoylcysteine decarboxylase / phosphopantothenate---cysteine ligase: D7I44_16295.
4) Pantetheine 4'-phosphate => Dephospho-CoA. ATP + Pantetheine 4'-phosphate <=> Diphosphate + Dephospho-CoA (R03035, EC 2.7.7.3). Catalysed by pantetheine-phosphate adenylyltransferase: D7I44_00525.
5) Dephospho-CoA => CoA. Reaction R00130.

Adenine ribonucleotide biosynthesis, IMP => ADP,ATP (module M00049, complete in this genome):
1) IMP => N6-(1,2-Dicarboxyethyl)-AMP. GTP + IMP + L-Aspartate <=> GDP + Orthophosphate + N6-(1,2-Dicarboxyethyl)-AMP (R01135, EC 6.3.4.4). Catalysed by adenylosuccinate synthase: D7I44_06750.
2) N6-(1,2-Dicarboxyethyl)-AMP => AMP. Reaction R01083.
3) AMP => ADP. ATP + AMP <=> 2 ADP (R00127, EC 2.7.4.3). Catalysed by adenylate kinase: D7I44_05145.
4) ADP => ATP. Reaction R00331.

F420 biosynthesis, archaea (module M00378, partly present):
1) 5-Amino-6-(1-D-ribitylamino)uracil => 5-Amino-5-(4-hydroxybenzyl)-6-(D-ribitylimino)-5,6-dihydrouracil. Reaction R12161.
2) 5-Amino-5-(4-hydroxybenzyl)-6-(D-ribitylimino)-5,6-dihydrouracil => 7,8-Didemethyl-8-hydroxy-5-deazariboflavin. Reaction R12162.
3) New starting compound: (2S)-2-Phospholactate => (2S)-Lactyl-2-diphospho-5'-guanosine. (2S)-2-Phospholactate + GTP <=> (2S)-Lactyl-2-diphospho-5'-guanosine + Diphosphate (R09397, EC 2.7.7.68). Catalysed by 2-phospho-L-lactate/phosphoenolpyruvate guanylyltransferase: cofC (D7I44_06935).
4) (2S)-Lactyl-2-diphospho-5'-guanosine + 7,8-Didemethyl-8-hydroxy-5-deazariboflavin => Coenzyme F420-0. 7,8-Didemethyl-8-hydroxy-5-deazariboflavin + (2S)-Lactyl-2-diphospho-5'-guanosine <=> Coenzyme F420-0 + GMP (R09398, EC 2.7.8.28). Catalysed by LPPG:FO 2-phospho-L-lactate transferase: D7I44_06895.
5) Coenzyme F420-0 => Coenzyme F420-1. Coenzyme F420-0 + GTP + L-Glutamate <=> Coenzyme F420-1 + GDP + Orthophosphate (R09399, EC 6.3.2.31). Catalysed by coenzyme F420-0:L-glutamate ligase / coenzyme F420-1:gamma-L-glutamate ligase: cofE (D7I44_06940).
6) Coenzyme F420-1 => Coenzyme F420. Coenzyme F420-1 + GTP + L-Glutamate <=> Coenzyme F420 + GDP + Orthophosphate (R09400, EC 6.3.2.34). Catalysed by coenzyme F420-0:L-glutamate ligase / coenzyme F420-1:gamma-L-glutamate ligase: cofE.

Pantothenate biosynthesis, 2-oxoisovalerate/spermine => pantothenate (module M00913, partly present):
1) 3-Methyl-2-oxobutanoic acid => 2-Dehydropantoate. 5,10-Methylenetetrahydrofolate + 3-Methyl-2-oxobutanoic acid + H2O <=> Tetrahydrofolate + 2-Dehydropantoate (R01226, EC 2.1.2.11). Catalysed by 3-methyl-2-oxobutanoate hydroxymethyltransferase: panB (D7I44_16915).
2) 2-Dehydropantoate => (R)-Pantoate. Reaction R02472.
3) New starting compound: Spermine => 3-Aminopropanal. Reaction R09076.
4) 3-Aminopropanal => beta-Alanine. 3-Aminopropanal + NAD+ + H2O <=> beta-Alanine + NADH + H+ (R00904, EC 1.2.1.3). Catalysed by aldehyde dehydrogenase (NAD+): D7I44_13850.
5) (R)-Pantoate + beta-Alanine => Pantothenate. ATP + (R)-Pantoate + beta-Alanine <=> AMP + Diphosphate + Pantothenate (R02473, EC 6.3.2.1). Catalysed by pantoate--beta-alanine ligase: D7I44_05925.

Further reactions:
* Isochorismate => 2-Succinyl-5-enolpyruvyl-6-hydroxy-3-cyclohexene-1-carboxylate. Isochorismate + 2-Oxoglutarate <=> 2-Succinyl-5-enolpyruvyl-6-hydroxy-3-cyclohexene-1-carboxylate + CO2 (R08165, EC 2.2.1.9). Catalysed by 2-succinyl-5-enolpyruvyl-6-hydroxy-3-cyclohexene-1-carboxylate synthase: menD (D7I44_10080).
* 2-Succinylbenzoyl-CoA => 1,4-Dihydroxy-2-naphthoyl-CoA. 2-Succinylbenzoyl-CoA <=> 1,4-Dihydroxy-2-naphthoyl-CoA + H2O (R07263, EC 4.1.3.36). Catalysed by naphthoate synthase: D7I44_10045.
* (S)-4-Amino-5-oxopentanoate => 5-Aminolevulinate. 5-Aminolevulinate <=> (S)-4-Amino-5-oxopentanoate (R02272, EC 5.4.3.8). Catalysed by glutamate-1-semialdehyde 2,1-aminomutase: hemL (D7I44_09110).
* 5-Aminolevulinate => Porphobilinogen. 2 5-Aminolevulinate <=> Porphobilinogen + 2 H2O (R00036, EC 4.2.1.24). Catalysed by porphobilinogen synthase: hemB (D7I44_09105).
* Uroporphyrinogen III => Coproporphyrinogen III. Uroporphyrinogen III <=> Coproporphyrinogen III + 4 CO2 (R03197, EC 4.1.1.37). Catalysed by uroporphyrinogen decarboxylase: hemE (D7I44_09055).
* Protoporphyrinogen IX => Protoporphyrin. Protoporphyrinogen IX + 3 Oxygen <=> Protoporphyrin + 3 Hydrogen peroxide (R03222, EC 1.3.3.4). Catalysed by protoporphyrinogen/coproporphyrinogen III oxidase: hemG (D7I44_09060).
* Malonyl-[acp] methyl ester => 3-Ketoglutaryl-[acp] methyl ester. Malonyl-[acp] methyl ester + Malonyl-[acyl-carrier protein] <=> 3-Ketoglutaryl-[acp] methyl ester + CO2 + Acyl-carrier protein (R10115, EC 2.3.1.179). Catalysed by 3-oxoacyl-[acyl-carrier-protein] synthase II: D7I44_17050.
* Glutaryl-[acp] methyl ester => 3-Ketopimeloyl-[acp] methyl ester. Glutaryl-[acp] methyl ester + Malonyl-[acyl-carrier protein] <=> 3-Ketopimeloyl-[acp] methyl ester + CO2 + Acyl-carrier protein (R10119, EC 2.3.1.179). Catalysed by 3-oxoacyl-[acyl-carrier-protein] synthase II: D7I44_17050.
* 4-Amino-5-hydroxymethyl-2-methylpyrimidine diphosphate + 2-(2-Carboxy-4-methylthiazol-5-yl)ethyl phosphate => Thiamin monophosphate. 4-Amino-5-hydroxymethyl-2-methylpyrimidine diphosphate + 2-(2-Carboxy-4-methylthiazol-5-yl)ethyl phosphate <=> Thiamin monophosphate + Diphosphate + CO2 (R10712, EC 2.5.1.3). Catalysed by thiamine-phosphate pyrophosphorylase: thiE (D7I44_00685).
* Thiamin monophosphate => Thiamin diphosphate. ATP + Thiamin monophosphate <=> ADP + Thiamin diphosphate (R00617, EC 2.7.4.16). Catalysed by thiamine-monophosphate kinase: thiL (D7I44_00545).
* Demethylmenaquinol => Menaquinol. Demethylmenaquinol + S-Adenosyl-L-methionine <=> Menaquinol + S-Adenosyl-L-homocysteine (R09736, EC 2.1.1.163). Catalysed by demethylmenaquinone methyltransferase / 2-methoxy-6-polyprenyl-1,4-benzoquinol methylase: D7I44_10090.
* 2-Methoxy-6-all-trans-polyprenyl-1,4-benzoquinol => 5-Methoxy-2-methyl-3-(all-trans-polyprenyl)benzene-1,4-diol. S-Adenosyl-L-methionine + 2-Methoxy-6-all-trans-polyprenyl-1,4-benzoquinol <=> S-Adenosyl-L-homocysteine + 5-Methoxy-2-methyl-3-(all-trans-polyprenyl)benzene-1,4-diol (R09737, EC 2.1.1.201). Catalysed by demethylmenaquinone methyltransferase / 2-methoxy-6-polyprenyl-1,4-benzoquinol methylase: D7I44_10090.
* Coproporphyrinogen III => Coproporphyrin III. Coproporphyrinogen III + 3 Oxygen <=> Coproporphyrin III + 3 Hydrogen peroxide (R04178, EC 1.3.3.15). Catalysed by protoporphyrinogen/coproporphyrinogen III oxidase: hemG.
* D-Fructose 6-phosphate => D-Mannose 6-phosphate. D-Mannose 6-phosphate <=> D-Fructose 6-phosphate (R00772, EC 5.3.1.8). Catalysed by mannose-6-phosphate isomerase: manA (D7I44_12645).
* 7,8-Dihydroneopterin => 6-(Hydroxymethyl)-7,8-dihydropterin. 7,8-Dihydroneopterin <=> Glycolaldehyde + 6-(Hydroxymethyl)-7,8-dihydropterin (R03504, EC 4.1.2.25). Catalysed by 7,8-dihydroneopterin aldolase/epimerase/oxygenase: folB (D7I44_05965).
* 6-(Hydroxymethyl)-7,8-dihydropterin => Dihydropteroate. 6-(Hydroxymethyl)-7,8-dihydropterin + 4-Aminobenzoate <=> Dihydropteroate + H2O (R03066, EC 2.5.1.15). Catalysed by dihydropteroate synthase: folP (D7I44_05970).
* 6-Hydroxymethyl-7,8-dihydropterin diphosphate => Dihydropteroate. 6-Hydroxymethyl-7,8-dihydropterin diphosphate + 4-Aminobenzoate <=> Diphosphate + Dihydropteroate (R03067, EC 2.5.1.15). Catalysed by dihydropteroate synthase: folP.
* D-Glucose 1-phosphate => UDP-glucose. UTP + D-Glucose 1-phosphate <=> Diphosphate + UDP-glucose (R00289, EC 2.7.7.9). Catalysed by UTP--glucose-1-phosphate uridylyltransferase: galU (D7I44_03975).
* N-Carbamoyl-L-aspartate => (S)-Dihydroorotate. (S)-Dihydroorotate + H2O <=> N-Carbamoyl-L-aspartate (R01993, EC 3.5.2.3). Catalysed by dihydroorotase: D7I44_16330.
* Orotidine 5'-phosphate => UMP. Orotidine 5'-phosphate <=> UMP + CO2 (R00965, EC 4.1.1.23). Catalysed by orotidine-5'-phosphate decarboxylase: pyrF (D7I44_16310).
* L-Aspartate => Iminoaspartate. L-Aspartate + Oxygen <=> Iminoaspartate + Hydrogen peroxide (R00481, EC 1.4.3.16). Catalysed by L-aspartate oxidase: nadB (D7I44_09845).
* Iminoaspartate => Quinolinate. Quinolinate + 2 H2O + Orthophosphate <=> Iminoaspartate + Glycerone phosphate (R04292, EC 2.5.1.72). Catalysed by quinolinate synthase: nadA (D7I44_09850).
* GTP => (8S)-3',8-Cyclo-7,8-dihydroguanosine 5'-triphosphate. GTP + S-Adenosyl-L-methionine + Reduced acceptor <=> (8S)-3',8-Cyclo-7,8-dihydroguanosine 5'-triphosphate + 5'-Deoxyadenosine + L-Methionine + Acceptor (R09394, EC 4.1.99.22). Catalysed by GTP 3',8-cyclase: moaA (D7I44_10820).
* (8S)-3',8-Cyclo-7,8-dihydroguanosine 5'-triphosphate => Precursor Z. (8S)-3',8-Cyclo-7,8-dihydroguanosine 5'-triphosphate + H2O <=> Precursor Z + Diphosphate (R11372, EC 4.6.1.17). Catalysed by cyclic pyranopterin monophosphate synthase: moaC (D7I44_04250).
* D-Ribose 5-phosphate + D-Glyceraldehyde 3-phosphate + L-Glutamine => Pyridoxal phosphate. D-Ribose 5-phosphate + D-Glyceraldehyde 3-phosphate + L-Glutamine <=> Pyridoxal phosphate + L-Glutamate + 3 H2O + Orthophosphate (R10089, EC 4.3.3.6). Catalysed by pyridoxal 5'-phosphate synthase pdxS subunit: pdxS (D7I44_16520); pyridoxal 5'-phosphate synthase pdxT subunit: pdxT (D7I44_16515).
* 4-Amino-4-deoxychorismate => 4-Aminobenzoate. 4-Amino-4-deoxychorismate <=> 4-Aminobenzoate + Pyruvate (R05553, EC 4.1.3.38). Catalysed by 4-amino-4-deoxychorismate lyase: D7I44_05135.
* GTP => 7,8-Dihydroneopterin 3'-triphosphate. GTP + H2O <=> 7,8-Dihydroneopterin 3'-triphosphate + Formate (R00424, EC 3.5.4.16). Catalysed by GTP cyclohydrolase IA: folE (D7I44_05975).
* 4-Methyl-5-(2-phosphooxyethyl)thiazole + 4-Amino-5-hydroxymethyl-2-methylpyrimidine diphosphate => Thiamin monophosphate. 4-Amino-5-hydroxymethyl-2-methylpyrimidine diphosphate + 4-Methyl-5-(2-phosphooxyethyl)thiazole <=> Diphosphate + Thiamin monophosphate (R03223, EC 2.5.1.3). Catalysed by thiamine-phosphate pyrophosphorylase: thiE.
* Enzyme N6-(dihydrolipoyl)lysine <=> Enzyme N6-(lipoyl)lysine. Enzyme N6-(dihydrolipoyl)lysine + NAD+ <=> Enzyme N6-(lipoyl)lysine + NADH + H+ (R07618, EC 1.8.1.4). Catalysed by dihydrolipoyl dehydrogenase: lpdA (D7I44_06275), lpdA (D7I44_16845).
* L-Cysteine => [Enzyme]-S-sulfanylcysteine. [Enzyme]-cysteine + L-Cysteine <=> [Enzyme]-S-sulfanylcysteine + L-Alanine (R07460, EC 2.8.1.7). Catalysed by cysteine desulfurase: D7I44_09835.
* Octanoic acid => [Lipoyl-carrier protein E2]-N6-octanoyl-L-lysine. ATP + Octanoic acid + Lipoyl-carrier protein E2 <=> [Lipoyl-carrier protein E2]-N6-octanoyl-L-lysine + AMP + Diphosphate (R12429, EC 6.3.1.20). Catalysed by lipoate---protein ligase: D7I44_09380.

Other genes on the map:
* folK (D7I44_05960): 2-amino-4-hydroxy-6-hydroxymethyldihydropteridine diphosphokinase [K00950; EC 2.7.6.3]

Modules complete in this genome:
* Riboflavin biosynthesis, plants and bacteria, GTP => riboflavin/FMN/FAD (M00125)
* Adenine ribonucleotide biosynthesis, IMP => ADP,ATP (M00049)
* Coenzyme A biosynthesis, pantothenate => CoA (M00120)
* Lipoic acid biosynthesis, plants and bacteria, octanoyl-ACP => dihydrolipoyl-E2/H (M00881)
* Pyridoxal phosphate biosynthesis, R5P + glyceraldehyde-3P + glutamine => pyridoxal-P (M00916)
